AGORA2 Enterococcus faecium UAA825: Glycine, serine, alanine, and threonine metabolism
Organism: Enterococcus faecium UAA825
8 reactions and 8 genes.

- L-Aspartate 4-semialdehyde + Nicotinamide adenine dinucleotide phosphate + hydrogenphosphate <=> 4-Phospho-L-aspartate + proton + Nicotinamide adenine dinucleotide phosphate - reduced in the cytosol. aspartate-semialdehyde dehydrogenase (EC 1.2.1.11), encoded by 1157464.3.456_2.peg. MetaNetX MNXR832.
- L-aspartate + ATP <=> 4-Phospho-L-aspartate + ADP in the cytosol. aspartate kinase (EC 2.7.2.4), encoded by 1157464.3.457.peg. MetaNetX MNXR861.
- S-Aminomethyldihydrolipoylprotein + 5,6,7,8-Tetrahydrofolate => Dihydrolipolprotein + 5,10-Methylenetetrahydrofolate + Ammonium in the cytosol. glycine cleavage complex (EC 2.1.2.10), encoded by SKM_RS05865 and unknown gene. MetaNetX MNXR82977.
- Dihydrolipolprotein + Nicotinamide adenine dinucleotide => proton + Lipoylprotein + Nicotinamide adenine dinucleotide - reduced in the cytosol. glycine-cleavage complex (EC 1.8.1.4), encoded by (unknown gene and SKM_RS05865) or unknown genes and SKM_RS05865). MetaNetX MNXR2572.
- L-serine + 5,6,7,8-Tetrahydrofolate <=> Glycine + Water + 5,10-Methylenetetrahydrofolate in the cytosol. Glycine Hydroxymethyltransferase, Reversible (EC 2.1.2.1), encoded by 1157464.3.1298.peg. Rhea 15484; KEGG R00945; MetaNetX MNXR100142.
- Acetyl-CoA + Glycine <=> L-2-amino-3-oxobutanoic acid + Coenzyme A in the cytosol. glycine C-acetyltransferase (EC 2.3.1.29), encoded by 1157464.3.1778_4.peg. MetaNetX MNXR69171.
- 3-Phospho-D-glycerate + Nicotinamide adenine dinucleotide <=> 3-phosphonatooxypyruvate(3-) + proton + Nicotinamide adenine dinucleotide - reduced in the cytosol. 3-Phospho-D-glycerateNAD+ 2-oxidoreductase (EC 1.1.1.95), encoded by 1157464.3.1257.peg or 1157464.3.900.peg. MetaNetX MNXR4184.
- Nicotinamide adenine dinucleotide + L-threonine => L-2-amino-3-oxobutanoic acid + proton + Nicotinamide adenine dinucleotide - reduced in the cytosol. L-threonine dehydrogenase (EC 1.1.1.103), encoded by 1157464.3.1779.peg. MetaNetX MNXR69968.